376_genome (pavan-kumar-s/community_modelling): glutathione-mediated detoxification I
Organism: an organism or community that the file does not name
7 reactions and 4 genes.

reaction | equation | compartment | EC | gene rule | PMID
L-Cysteine hydrogen-sulfide-lyase (deaminating; pyruvate-forming) | H2O + L-Cysteine => Pyruvate + H+ + NH3 + H2S | cytosol | 4.4.1.13, 4.4.1.6, 4.4.1.8 | NODE_1_1517987_1516686 or NODE_2_1080454_1079300 or NODE_6_289448_290605 or NODE_7_21179_22393 | -
L-Cystine L-Cysteine-lyase (deaminating) | H2O + L-Cystine <=> Pyruvate + NH3 + Thiocysteine | cytosol | 4.4.1.13, 4.4.1.6, 4.4.1.8 | NODE_1_1517987_1516686 or NODE_2_1080454_1079300 or NODE_6_289448_290605 or NODE_7_21179_22393 | -
Cystathionine L-homocysteine-lyase (deaminating) | H2O + Cystathionine => Pyruvate + NH3 + Homocysteine | cytosol | 4.4.1.13, 4.4.1.6, 4.4.1.8 | NODE_1_1517987_1516686 or NODE_2_1080454_1079300 or NODE_6_289448_290605 or NODE_7_21179_22393 | -
Selenocystathionine L-homocysteine-lyase (deaminating) | H2O + Selenocystathionine => Pyruvate + NH3 + Selenohomocysteine | cytosol | 4.4.1.13, 4.4.1.6, 4.4.1.8 | NODE_1_1517987_1516686 or NODE_2_1080454_1079300 or NODE_6_289448_290605 or NODE_7_21179_22393 | -
S-Alkyl-L-cysteine alkylthiol-lyase (deaminating) | H+ + H2O + S-Alkyl-L-cysteine => Pyruvate + NH3 + Alkyl thiol | cytosol | 4.4.1.13, 4.4.1.6, 4.4.1.8 | NODE_1_1517987_1516686 or NODE_2_1080454_1079300 or NODE_6_289448_290605 or NODE_7_21179_22393 | -
RS-CH2-CH(NH3+)COO- thiol-lyase (deaminating) | H+ + H2O + S-Aryl-L-cysteine => Pyruvate + NH3 + RSH | cytosol | 4.4.1.13, 4.4.1.6, 4.4.1.8 | NODE_1_1517987_1516686 or NODE_2_1080454_1079300 or NODE_6_289448_290605 or NODE_7_21179_22393 | -
L-cystathionine L-homocysteine-lyase (deaminating; pyruvate-forming) | H2O + (2R)-2-azaniumyl-4-{[(2R)-2-azaniumyl-2-carboxylatoethyl]sulfanyl}butanoate => Pyruvate + NH3 + Homocysteine | cytosol | 4.4.1.13, 4.4.1.6, 4.4.1.8 | NODE_1_1517987_1516686 or NODE_2_1080454_1079300 or NODE_6_289448_290605 or NODE_7_21179_22393 | -